Model Exported from COBRA Toolbox (emilpaulitz/PCM): genome-scale metabolic model of an organism or community that the file does not name
File ath.Bur_0.ecModel.yml in the GitHub repository emilpaulitz/PCM.

The model has 2800 reactions, 1492 metabolites and 525 genes. Metabolites by compartment: chloroplast 1177, cytosol 105, chloroplastMembrane 101, plastoglobuli 96, outerChloroplastEnvelopeMembrane 12, thylakoidLumen 1.

Subsystems (reactions, genes):
- Reactions with no subsystem: 676, 525
- lipid remodeling, cold stress: 305, 2
- SLIME pseudo reaction: 210, 0
- transport: 151, 9
- export: 80, 0
- Nucleotide metabolism: 75, 13
- 2-Oxocarboxylic acid metabolism: 75, 27
- Carotenoid metabolism: 71, 12
- fatty acid synthesis: 67, 23
- porphyrin and chlorophyll metabolism: 61, 28
- Purine metabolism: 56, 25
- Pyrimidine metabolism: 56, 9
- Calvin-Benson cycle: 55, 25
- terpenoid backbone biosynthesis: 50, 19
- Glycine, serine and threonine metabolism: 49, 22
- Starch and sucrose metabolism: 48, 23
- Cysteine and methionine metabolism: 48, 16
- Phenylalanine, tyrosine and tryptophan biosynthesis: 43, 22
- Arginine and proline metabolism: 43, 22
- Alanine, aspartate and glutamate metabolism: 39, 17
- import: 38, 0
- Valine, leucine and isoleucine biosynthesis: 37, 15
- galactolipid synthesis, prokaryotic pathway: 36, 4
- MetaCyc:Calvin-Benson-Bassham cycle: 35, 20
- Lightreactions: 31, 60
- Water-water cycle: 31, 48
- Aminoacyl-tRNA biosynthesis: 31, 15
- MetaCyc:glycolysis I (from glucose 6-phosphate): 30, 18
- MetaCyc:phytyl diphosphate biosynthesis: 30, 10
- MetaCyc:gluconeogenesis I: 29, 14
- MetaCyc:glycolysis II (from fructose 6-phosphate): 28, 17
- MetaCyc:glycolysis IV: 27, 16
- Ubiquinone and other terpenoid-quinone biosynthesis: 27, 11
- exchange: 26, 0
- Lysine biosynthesis: 26, 8
- Selenocompound metabolism: 23, 10
- Glycolysis / Gluconeogenesis: 23, 12
- Pyruvate metabolism: 22, 8
- Oxidative phosphate pentose cycle: 22, 10
- Thiamine metabolism: 21, 5
- MetaCyc:Rubisco shunt: 21, 16
- pseudo reaction: 20, 0
- MetaCyc:geranylgeranyl diphosphate biosynthesis: 20, 9
- MetaCyc:plaunotol biosynthesis: 20, 9
- MetaCyc:pyrimidine deoxyribonucleotides de novo biosynthesis I: 20, 3
- MetaCyc:L-arginine biosynthesis II (acetyl cycle): 19, 12
- MetaCyc:sucrose biosynthesis I (from photosynthesis): 19, 9
- galactolipid synthesis, eukaryotic pathway: 17, 3
- MetaCyc:L-tryptophan biosynthesis: 17, 13
- starch degradation: 16, 9
- Nitrogen metabolism: 16, 8
- Riboflavin metabolism: 16, 5
- Plastoquinone biosynthesis: 16, 10
- Shikimate Pathway: 16, 8
- MetaCyc:methylerythritol phosphate pathway II: 15, 9
- starch synthesis: 14, 8
- MetaCyc:L-lysine biosynthesis VI: 14, 9
- photorespiration: 14, 9
- THF biosynthesis: 14, 8
- Strigol biosynthesis: 14, 4
- Glyoxylate and dicarboxylate metabolism: 13, 5
- Nicotinate and nicotinamide metabolism: 13, 2
- MetaCyc:L-ornithine biosynthesis I: 13, 6
- Fructose and mannose metabolism: 13, 5
- Pantothenate and CoA biosynthesis: 13, 6
- Histidine metabolism: 13, 6
- MetaCyc:L-histidine biosynthesis: 13, 6
- MetaCyc:pyrimidine deoxyribonucleotide phosphorylation: 13, 3
- Phylloquinone biosynthesis: 13, 2
- MetaCyc:starch biosynthesis: 12, 7
- MetaCyc:methylerythritol phosphate pathway I: 12, 8
- Vitamin B6 metabolism: 12, 3
- MetaCyc:L-citrulline biosynthesis: 12, 6
- Galactose metabolism: 12, 1
- MetaCyc:L-leucine biosynthesis: 12, 8
- MetaCyc:vitamin E biosynthesis (tocopherols): 12, 5
- MetaCyc:L-serine biosynthesis I: 11, 6
- MetaCyc:L-tyrosine degradation I: 11, 6
- MetaCyc:2-carboxy-1,4-naphthoquinol biosynthesis: 11, 4
- MetaCyc:vitamin E biosynthesis (tocotrienols): 11, 3
- Pentose phosphate pathway: 10, 4
- MetaCyc:L-phenylalanine biosynthesis II: 10, 7
- MetaCyc:D-galactose degradation I (Leloir pathway): 10, 2
- MetaCyc:sucrose biosynthesis II: 10, 3
- Glutathione metabolism: 10, 7
- MetaCyc:stachyose degradation: 10, 2
- Sulfur metabolism: 10, 5
- MetaCyc:3-(4-hydroxyphenyl)pyruvate biosynthesis: 10, 5
- MetaCyc:1,4-dihydroxy-2-naphthoate biosynthesis II (plants): 10, 3
- MetaCyc:pyrimidine deoxyribonucleotides de novo biosynthesis II: 10, 3
- ABA precursors: 10, 3
- terpenoid backbone biosynthesis, MEP/DOXP pathway: 9, 5
- MetaCyc:heme b biosynthesis I (aerobic): 9, 7
- MetaCyc:5-aminoimidazole ribonucleotide biosynthesis I: 9, 6
- MetaCyc:L-valine biosynthesis: 9, 4
- MetaCyc:TCA cycle variation V (plant): 9, 2
- MetaCyc:urea cycle: 9, 6
- C5-Branched dibasic acid metabolism: 9, 3
- MetaCyc:chorismate biosynthesis from 3-dehydroquinate: 9, 4
- MetaCyc:sucrose degradation II (sucrose synthase): 8, 3
- MetaCyc:inosine-5'-phosphate biosynthesis II: 8, 4
- MetaCyc:pyridoxal 5'-phosphate salvage II (plants): 8, 2
- MetaCyc:TCA cycle II (plants and fungi): 8, 2
- MetaCyc:pentose phosphate pathway (non-oxidative branch) I: 8, 4
- MetaCyc:L-phenylalanine biosynthesis III (cytosolic, plants): 8, 4
- MetaCyc:serotonin and melatonin biosynthesis II: 8, 2
- cytokinin biosynthesis: 8, 1
- chlorophyll degradation: 8, 3
- IMP synthesis: 7, 6
- MetaCyc:jasmonic acid biosynthesis: 7, 7
- oxylipin metabolism: 7, 7
- MetaCyc:assimilatory sulfate reduction II: 7, 7
- sulfur assimilation: 7, 7
- MetaCyc:assimilatory sulfate reduction IV: 7, 7
- pyruvate decarboxylation: 7, 5
- MetaCyc:trans, trans-farnesyl diphosphate biosynthesis: 7, 7
- MetaCyc:photorespiration I: 7, 7
- MetaCyc:photorespiration III: 7, 7
- MetaCyc:flavin biosynthesis I (bacteria and plants): 7, 4
- MetaCyc:pyridoxal 5'-phosphate salvage I: 7, 2
- Porphyrin metabolism: 7, 5
- MetaCyc:L-tyrosine biosynthesis II: 7, 4
- MetaCyc:GDP-mannose biosynthesis: 7, 1
- MetaCyc:4-aminobenzoate biosynthesis I: 7, 8
- MetaCyc:tetrahydrofolate biosynthesis II: 7, 8
- MetaCyc:3-dehydroquinate biosynthesis I: 7, 4
- MetaCyc:sulfate activation for sulfonation: 6, 6
- MetaCyc:L-arginine biosynthesis I (via L-ornithine): 6, 5
- MetaCyc:3,8-divinyl-chlorophyllide a biosynthesis I (aerobic, light-dependent): 6, 6
- phosphatidylglycerol synthesis, chloroplast: 6, 6
- MetaCyc:polyisoprenoid biosynthesis: 6, 7
- MetaCyc:UDP-alpha-D-glucose biosynthesis: 6, 2
- MetaCyc:tetrapyrrole biosynthesis I (from glutamate): 6, 5
- MetaCyc:NAD de novo biosynthesis I: 6, 2
- MetaCyc:nitrogen remobilization from senescing leaves: 6, 4
- MetaCyc:pyrimidine ribonucleotides interconversion: 6, 2
- MetaCyc:guanosine ribonucleotides de novo biosynthesis: 6, 2
- MetaCyc:L-homoserine biosynthesis: 6, 4
- MetaCyc:D-galactose detoxification: 6, 1
- MetaCyc:L-Ndelta-acetylornithine biosynthesis: 6, 1
- MetaCyc:L-arginine degradation VI (arginase 2 pathway): 6, 1
- glycerolipid metabolism: 6, 2
- Inositol phosphate metabolism: 6, 3
- Glucosinolate biosynthesis: 6, 1
- Valine, leucine and isoleucine degradation: 6, 1
- MetaCyc:L-citrulline degradation: 6, 3
- Diterpenoid biosynthesis: 6, 2
- MetaCyc:neoxanthin biosynthesis: 6, 2
- MetaCyc:5-deoxystrigol biosynthesis: 6, 3
- MetaCyc:pentose phosphate pathway (oxidative branch) I: 5, 5
- MetaCyc:Inorganic Nitrogen Assimilation: 5, 4
- MetaCyc:adenosine ribonucleotides de novo biosynthesis: 5, 4
- MetaCyc:NAD(P)/NADPH interconversion: 5, 1
- diacylglycerol synthesis, chloroplast: 5, 1
- MetaCyc:glucose and glucose-1-phosphate degradation: 5, 1
- MetaCyc:NAD salvage (plants): 5, 1
- Butanoate metabolism: 5, 0
- MetaCyc:glyoxylate cycle: 5, 2
- MetaCyc:pyrimidine ribonucleosides salvage I: 5, 2
- MetaCyc:thiamine diphosphate biosynthesis IV (eukaryotes): 5, 1
- MetaCyc:uracil degradation I (reductive): 5, 1
- Salicylic acid biosynthesis: 5, 2
- MetaCyc:phylloquinol biosynthesis: 5, 3
- MetaCyc:ornithine-citrulline shuttle: 4, 4
- lysine synthesis: 4, 4
- HCN detoxification: 4, 0
- sulfolipid synthesis, prokaryotic pathway: 4, 4
- MetaCyc:ammonia assimilation cycle II: 4, 4
- MetaCyc:glutamate-glutamine shuttle: 4, 4
- MetaCyc:L-methionine biosynthesis II: 4, 2
- MetaCyc:GDP-alpha-D-glucose biosynthesis: 4, 1
- MetaCyc:dTDP-beta-L-rhamnose biosynthesis: 4, 1
- glycerophospholipid metabolism: 4, 0
- MetaCyc:reactive oxygen species degradation: 4, 2
- MetaCyc:L-glutamine degradation I: 4, 4
- MetaCyc:NAD salvage pathway V (PNC V cycle): 4, 0
- MetaCyc:L-glutamate degradation IV: 4, 0
- MetaCyc:malate-oxaloacetate shuttle II: 4, 2
- MetaCyc:L-aspartate biosynthesis: 4, 2
- MetaCyc:L-aspartate degradation I: 4, 2
- Cyanoamino acid metabolism: 4, 0
- MetaCyc:gamma-glutamyl cycle (plant pathway): 4, 4
- MetaCyc:L-arginine degradation I (arginase pathway): 4, 1
- MetaCyc:L-proline biosynthesis III (from L-ornithine): 4, 0
- MetaCyc:L-phenylalanine degradation III: 4, 2
- MetaCyc:pyrimidine salvage pathway: 4, 3
- MetaCyc:mevalonate pathway I (eukaryotes and bacteria): 4, 2
- MetaCyc:purine deoxyribonucleosides salvage: 4, 4
- MetaCyc:homocysteine and cysteine interconversion: 4, 0
- MetaCyc:salicylate biosynthesis I: 4, 2
- MetaCyc:salicylate biosynthesis II: 4, 2
- MetaCyc:L-isoleucine biosynthesis I (from threonine): 4, 3
- MetaCyc:selenate reduction: 4, 4
- MetaCyc:zeaxanthin biosynthesis: 4, 2
- MetaCyc:thiazole component of thiamine diphosphate biosynthesis III: 4, 1
- 5'-Deoxyadenosine salvage: 4, 1
- PRPP synthesis: 4, 4
- Redox cofactors: 3, 2
- sulfolipid synthesis, eukaryotic pathway: 3, 3
- MetaCyc:L-threonine biosynthesis: 3, 3
- MetaCyc:alpha-linolenate metabolites biosynthesis: 3, 3
- MetaCyc:traumatin and (Z)-3-hexen-1-yl acetate biosynthesis: 3, 3
- pyrophosphate recycling: 3, 2
- MetaCyc:superoxide radicals degradation: 3, 1
- MetaCyc:L-glutamate biosynthesis V: 3, 3
- MetaCyc:UTP and CTP de novo biosynthesis: 3, 2
- MetaCyc:S-adenosyl-L-methionine salvage II: 3, 1
- MetaCyc:adenosine nucleotides degradation I: 3, 0
- MetaCyc:CMP phosphorylation: 3, 1
- MetaCyc:putrescine biosynthesis I: 3, 3
- MetaCyc:4-aminobutanoate degradation I: 3, 0
- Biosynthesis of various nucleotide sugars: 3, 1
- MetaCyc:pseudouridine degradation: 3, 0
- MetaCyc:myo-inositol biosynthesis: 3, 2
- MetaCyc:cyanide detoxification I: 3, 0
- MetaCyc:guanosine deoxyribonucleotides de novo biosynthesis I: 3, 3
- MetaCyc:4-amino-2-methyl-5-diphosphomethylpyrimidine biosynthesis I: 3, 1
- MetaCyc:trans-zeatin biosynthesis: 3, 1
- MetaCyc:trans-lycopene biosynthesis II (oxygenic phototrophs and green sulfur bacteria): 3, 2
- CDP-diacylglycerol synthesis, chloroplast: 2, 2
- lysophosphatidic acid synthesis, chloroplast: 2, 1
- MetaCyc:ammonia assimilation cycle I: 2, 2
- phosphatidic acid synthesis, chloroplast: 2, 1
- NAD synthesis: 2, 1
- Ascorbate and aldarate metabolism: 2, 1
- MetaCyc:glutathione-peroxide redox reactions: 2, 2
- MetaCyc:L-methionine degradation I (to L-homocysteine): 2, 0
- MetaCyc:adenine and adenosine salvage II: 2, 1
- Benzoate degradation: 2, 0
- Degradation of aromatic compounds: 2, 0
- Dioxin degradation: 2, 0
- Xylene degradation: 2, 0
- MetaCyc:ethanol degradation II: 2, 1
- MetaCyc:L-alanine degradation II (to D-lactate): 2, 1
- MetaCyc:L-glutamate degradation I: 2, 1
- MetaCyc:malate-oxaloacetate shuttle I: 2, 1
- MetaCyc:glutathione biosynthesis: 2, 2
- MetaCyc:UTP and CTP dephosphorylation I: 2, 0
- MetaCyc:putrescine biosynthesis III: 2, 1
- MetaCyc:putrescine biosynthesis II: 2, 2
- MetaCyc:L-serine biosynthesis II: 2, 0
- MetaCyc:L-ornithine biosynthesis II: 2, 0
- MetaCyc:glycine biosynthesis: 2, 0
- MetaCyc:D-mannose degradation I: 2, 0
- MetaCyc:mannitol biosynthesis: 2, 0
- MetaCyc:mannitol degradation II: 2, 0
- MetaCyc:trehalose biosynthesis I: 2, 0
- MetaCyc:glycerol degradation I: 2, 0
- MetaCyc:gamma-glutamyl cycle: 2, 2
- MetaCyc:glutathione degradation: 2, 2
- MetaCyc:pyrimidine nucleobases salvage I: 2, 1
- MetaCyc:L-leucine degradation I: 2, 1
- MetaCyc:photosynthesis light reactions I (plastocyanin): 2, 2
- MetaCyc:L-valine degradation I: 2, 1
- Fatty acid metabolism: 2, 1
- Monoterpenoid biosynthesis: 2, 1
- MetaCyc:ent-kaurene biosynthesis I: 2, 2
- MetaCyc:pyrimidine deoxyribonucleosides salvage: 2, 0
- MetaCyc:L-isoleucine degradation I: 2, 1
- MetaCyc:methylglyoxal degradation I: 2, 1
- MetaCyc:methylglyoxal degradation VIII: 2, 1
- MetaCyc:glycine betaine biosynthesis III (plants): 2, 1
- MetaCyc:UDP-N-acetyl-D-glucosamine biosynthesis II: 2, 1
- MetaCyc:sucrose degradation III (sucrose invertase): 2, 1
- Tryptophan metabolism: 2, 2
- MetaCyc:gallate biosynthesis: 2, 1
- MetaCyc:L-proline biosynthesis I (from L-glutamate): 2, 0
- MetaCyc:L-proline degradation I: 2, 0
- MetaCyc:hydroxymethylpyrimidine salvage: 2, 1
- MetaCyc:cyanide degradation: 2, 0
- MetaCyc:seleno-amino acid biosynthesis (plants): 2, 2
- MetaCyc:phytochromobilin biosynthesis: 2, 1
- MetaCyc:beta-carotene biosynthesis: 2, 0
- MetaCyc:violaxanthin, antheraxanthin and zeaxanthin interconversion: 2, 1
- MetaCyc:abscisic acid biosynthesis: 2, 1
- MetaCyc:alpha-carotene biosynthesis: 2, 1
- MetaCyc:1D-myo-inositol hexakisphosphate biosynthesis III (Spirodela polyrrhiza): 2, 0
- MetaCyc:nonaprenyl diphosphate biosynthesis II: 2, 2
- MetaCyc:ascorbate glutathione cycle: 2, 2
- MetaCyc:CO2 fixation into oxaloacetate (anaplerotic): 2, 1
- MetaCyc:cyanate degradation: 2, 1
- MetaCyc:D-serine degradation: 2, 0
- MetaCyc:UDP-alpha-D-galactose biosynthesis: 2, 1
- UDP-galactose synthesis: 2, 1
- MetaCyc:UMP biosynthesis I: 1, 2
- UMP synthesis: 1, 2
- MetaCyc:geranyl diphosphate biosynthesis: 1, 0
- THF recycling: 1, 0
- MetaCyc:L-glutamine biosynthesis I: 1, 1
- glutamine synthesis: 1, 1
- lipid remodeling, heat shock stress: 1, 0
- MetaCyc:NADP biosynthesis: 1, 1
- NADP synthesis: 1, 1
- MetaCyc:nitrate reduction II (assimilatory): 1, 1
- nitrate assimilation: 1, 1
- phosphatidylglycerophosphate synthesis, chloroplast: 1, 1
- MetaCyc:L-glutamate biosynthesis IV: 1, 1
- MetaCyc:NADH repair (eukaryotes): 1, 1
- MetaCyc:urea degradation II: 1, 0
- MetaCyc:S-adenosyl-L-methionine biosynthesis: 1, 0
- MetaCyc:ethene biosynthesis I (plants): 1, 0
- MetaCyc:adenine and adenosine salvage VI: 1, 0
- MetaCyc:glycine degradation: 1, 1
- Propanoate metabolism: 1, 0
- MetaCyc:S-methyl-5-thio-alpha-D-ribose 1-phosphate degradation I: 1, 1
- MetaCyc:acetyl-CoA biosynthesis from citrate: 1, 0
- MetaCyc:L-asparagine degradation I: 1, 0
- MetaCyc:sulfite oxidation IV (sulfite oxidase): 1, 0
- MetaCyc:L-asparagine biosynthesis I: 1, 0
- MetaCyc:4-aminobutanoate degradation IV: 1, 0
- Tyrosine metabolism: 1, 0
- MetaCyc:glycerol-3-phosphate shuttle: 1, 0
- MetaCyc:GDP-L-fucose biosynthesis I (from GDP-D-mannose): 1, 1
- MetaCyc:L-cysteine biosynthesis I: 1, 1
- MetaCyc:adenosine deoxyribonucleotides de novo biosynthesis I: 1, 1
- MetaCyc:guanosine nucleotides degradation I: 1, 0
- MetaCyc:guanosine nucleotides degradation II: 1, 0
- MetaCyc:guanine and guanosine salvage III: 1, 0
- MetaCyc:pyrimidine ribonucleosides salvage II: 1, 0
- MetaCyc:monoterpene biosynthesis: 1, 0
- MetaCyc:pyrimidine deoxyribonucleotides dephosphorylation: 1, 0
- MetaCyc:plastoquinol-9 biosynthesis I: 1, 1
- MetaCyc:lutein biosynthesis: 1, 0
- Carotenoid biosynthesis: 1, 1
- MetaCyc:hexaprenyl diphosphate biosynthesis: 1, 0
- MetaCyc:heptaprenyl diphosphate biosynthesis: 1, 0
- MetaCyc:octaprenyl diphosphate biosynthesis: 1, 0
- MetaCyc:nonaprenyl diphosphate biosynthesis I: 1, 0
- MetaCyc:NADPH repair (eukaryotes): 1, 1
- ADN salvage: 1, 1
- MetaCyc:sulfoquinovosyl diacylglycerol biosynthesis: 1, 1
- Exchange and demand reactions: 1, 0

Biomass reaction BiomassRxn (biomass): 5 H2O, water + 10 Adenosine 5-triphosphate + 6 Nicotinamide adenine dinucleotide phosphate - reduced + 2.5 O2, oxygen + Glucose + 5 H+, proton + Lipid + Nicotinamide adenine dinucleotide + Nucleotides lump metabolite + Secondary metabolites and precursors prod. in chloroplast + Pigments + Proteins + Starch, X+5 glucose units => 5 Nicotinamide adenine dinucleotide phosphate + 10 Adenosine 5-diphosphate + 10 Orthophosphate

Biomass reaction PigmentPool (biomass): 0.1305 beta-Carotene + [PR010401] Chlorophyll_a + 0.3212 [PR010401] Chlorophyll_b + 0.1 (3Z)-Phytochromobilin + 0.0112 Zeaxanthin + 0.0112 Antheraxanthin + 0.1497 Lutein + 0.0596 neoxanthin + 0.0112 Violaxanthin + 0.1 epsilon-Carotene + 0.1 7,8-Dihydro-beta-carotene => Pigments